Biosynthesis of ansamycins in Xanthomonas oryzae pv. oryzae (strain MAFF 311018)
Subsystem of Path2Models BMID000000141313, a genome-scale metabolic model of Xanthomonas oryzae pv. oryzae (strain MAFF 311018). It holds 1 reaction and 1 gene.
The model assigns no subsystems; reactions are grouped by the KEGG pathway of their KEGG reaction, so a group may be only a fragment of its pathway. Arrows are two-way because the pipeline did not curate directions.

reaction | equation | compartment | EC | gene rule | PMID
sedoheptulose-7-phosphate:D-glyceraldehyde-3-phosphate glycolaldehydetransferase | sedoheptulose 7-phosphate(2-) + 1-deoxy-1-imino-D-erythrose 4-phosphate <=> 3-amino-3-deoxy-D-fructose 6-phosphate + D-ribose 5-phosphate | intracellular | 2.2.1.-, 2.2.1.1 | XOO_1070 | -